Pathway: Microbial metabolism in diverse environments - Pseudomonas ogarae F113 (part 3 of 3)
KEGG pathway pfe01120
Organism: Pseudomonas ogarae F113 (Prokaryotes > Bacteria > other Gammaproteobacteria > Pseudomonas)
Projected from a reference pathway through KEGG orthologs, so not all of it need apply to this organism.

Further reactions:
- D-Glucono-1,5-lactone <=> D-Gluconic acid. D-Glucono-1,5-lactone + H2O <=> D-Gluconic acid (R01519, EC 3.1.1.17). Catalysed by gluconolactonase: PSF113_0824, PSF113_2201.
- beta-D-Glucose <=> D-Glucono-1,5-lactone. beta-D-Glucose + NADP+ <=> D-Glucono-1,5-lactone + NADPH + H+ (R01521, EC 1.1.1.47). Catalysed by glucose 1-dehydrogenase: PSF113_1833.
- beta-D-Glucose <=> beta-D-Glucose 6-phosphate. ATP + beta-D-Glucose <=> ADP + beta-D-Glucose 6-phosphate (R01600, EC 2.7.1.2). Catalysed by glucokinase: PSF113_1279.
- alpha-D-Glucose <=> alpha-D-Glucose 6-phosphate. ATP + alpha-D-Glucose <=> ADP + alpha-D-Glucose 6-phosphate (R01786, EC 2.7.1.2). Catalysed by glucokinase: PSF113_1279.
- D-Glucose 1-phosphate <=> alpha-D-Glucose 6-phosphate (R00959, EC 5.4.2.2). Catalysed by phosphoglucomutase: PSF113_2773; phosphomannomutase / phosphoglucomutase: algC (PSF113_5762).
- Butanoyl-CoA <=> Crotonoyl-CoA. Butanoyl-CoA + FAD <=> FADH2 + Crotonoyl-CoA (R01175, EC 1.3.8.1). Catalysed by butyryl-CoA dehydrogenase: PSF113_2852.
- myo-Inositol <=> 2,4,6/3,5-Pentahydroxycyclohexanone. myo-Inositol + NAD+ <=> 2,4,6/3,5-Pentahydroxycyclohexanone + NADH + H+ (R01183, EC 1.1.1.18). Catalysed by myo-inositol 2-dehydrogenase / D-chiro-inositol 1-dehydrogenase: PSF113_2037, PSF113_2378.
- 2,4,6/3,5-Pentahydroxycyclohexanone <=> 3D-3,5/4-Trihydroxycyclohexane-1,2-dione. 2,4,6/3,5-Pentahydroxycyclohexanone <=> 3D-3,5/4-Trihydroxycyclohexane-1,2-dione + H2O (R02782, EC 4.2.1.44). Catalysed by inosose dehydratase: PSF113_2373.
- 3D-3,5/4-Trihydroxycyclohexane-1,2-dione <=> 5-Deoxy-D-glucuronate. 3D-3,5/4-Trihydroxycyclohexane-1,2-dione + H2O <=> 5-Deoxy-D-glucuronate (R08603, EC 3.7.1.22). Catalysed by 3D-(3,5/4)-trihydroxycyclohexane-1,2-dione acylhydrolase (decyclizing): iolD (PSF113_2377).
- 5-Deoxy-D-glucuronate <=> 2-Deoxy-5-keto-D-gluconic acid (R08503, EC 5.3.1.30). Catalysed by 5-deoxy-glucuronate isomerase: iolB (PSF113_2374).
- 2-Deoxy-5-keto-D-gluconic acid <=> 2-Deoxy-5-keto-D-gluconic acid 6-phosphate. 2-Deoxy-5-keto-D-gluconic acid + ATP <=> 2-Deoxy-5-keto-D-gluconic acid 6-phosphate + ADP (R05661, EC 2.7.1.92). Catalysed by 5-dehydro-2-deoxygluconokinase: PSF113_2372.
- Cholesterol <=> Cholest-4-en-3-one. Cholesterol + Oxygen <=> Cholest-4-en-3-one + Hydrogen peroxide (R01459, EC 1.1.3.6). Catalysed by cholesterol oxidase: PSF113_5443.
- Pyridoxine <=> Pyridoxal. Pyridoxine + NADP+ <=> Pyridoxal + NADPH + H+ (R01708, EC 1.1.1.65). Catalysed by pyridoxine 4-dehydrogenase: PSF113_2216.
- Pyridoxamine <=> Pyridoxal. Pyridoxamine + H2O + Oxygen <=> Pyridoxal + Ammonia + Hydrogen peroxide (R01710, EC 1.4.3.5). Catalysed by pyridoxamine 5'-phosphate oxidase: PSF113_1241, PSF113_3767.
- Pyridoxine <=> Pyridoxal. Pyridoxine + Oxygen <=> Pyridoxal + Hydrogen peroxide (R01711, EC 1.4.3.5). Catalysed by pyridoxamine 5'-phosphate oxidase: PSF113_1241, PSF113_3767.
- L-Homoserine <=> O-Phospho-L-homoserine. ATP + L-Homoserine <=> ADP + O-Phospho-L-homoserine (R01771, EC 2.7.1.39). Catalysed by phosphoserine / homoserine phosphotransferase: thrH; homoserine kinase type II: thrB (PSF113_0034).
- O-Phospho-L-homoserine <=> L-Threonine. O-Phospho-L-homoserine + H2O <=> L-Threonine + Orthophosphate (R01466, EC 4.2.3.1). Catalysed by threonine synthase: thrC (PSF113_1065), PSF113_2758, PSF113_4856, PSF113_5200.
- L-Threonine <=> Glycine. L-Threonine <=> Glycine + Acetaldehyde (R00751, EC 4.1.2.48). Catalysed by threonine aldolase: PSF113_4481, ltaA (PSF113_5437).
- L-Homoserine <=> L-Aspartate 4-semialdehyde. L-Homoserine + NAD+ <=> L-Aspartate 4-semialdehyde + NADH + H+ (R01773, EC 1.1.1.3). Catalysed by homoserine dehydrogenase: hom (PSF113_1064), PSF113_2760, PSF113_5198.
- L-Homoserine <=> L-Aspartate 4-semialdehyde. L-Homoserine + NADP+ <=> L-Aspartate 4-semialdehyde + NADPH + H+ (R01775, EC 1.1.1.3). Catalysed by homoserine dehydrogenase: hom, PSF113_2760, PSF113_5198.
- L-Homoserine <=> O-Succinyl-L-homoserine. Succinyl-CoA + L-Homoserine <=> CoA + O-Succinyl-L-homoserine (R01777, EC 2.3.1.46). Catalysed by homoserine O-acetyltransferase/O-succinyltransferase: metX (PSF113_5544).
- 3-Hydroxy-9,10-secoandrosta-1,3,5(10)-triene-9,17-dione <=> 3,4-Dihydroxy-9,10-secoandrosta-1,3,5(10)-triene-9,17-dione. 3-Hydroxy-9,10-secoandrosta-1,3,5(10)-triene-9,17-dione + Reduced FMN + Oxygen <=> 3,4-Dihydroxy-9,10-secoandrosta-1,3,5(10)-triene-9,17-dione + FMN + H2O (R09819, EC 1.14.14.12). Catalysed by 3-hydroxy-9,10-secoandrosta-1,3,5(10)-triene-9,17-dione monooxygenase: PSF113_3461, PSF113_3462.
- L-Rhamnonate <=> 2-Dehydro-3-deoxy-L-rhamnonate. L-Rhamnonate <=> 2-Dehydro-3-deoxy-L-rhamnonate + H2O (R03774, EC 4.2.1.90). Catalysed by L-rhamnonate dehydratase: PSF113_2814.
- 2,4-Diketo-3-deoxy-L-fuconate <=> (S)-Lactate. 2,4-Diketo-3-deoxy-L-fuconate + H2O <=> (S)-Lactate + Pyruvate (R10691, EC 3.7.1.26). Catalysed by 2,4-didehydro-3-deoxy-L-rhamnonate hydrolase: PSF113_2476.
- Trimethylamine N-oxide <=> Dimethylamine. Trimethylamine N-oxide <=> Dimethylamine + Formaldehyde (R02512, EC 4.1.2.32). Catalysed by trimethylamine-oxide aldolase: PSF113_3539.
- epsilon-Caprolactone <=> 6-Hydroxyhexanoic acid. epsilon-Caprolactone + H2O <=> 6-Hydroxyhexanoic acid (R03751, EC 3.1.1.17). Catalysed by gluconolactonase: PSF113_0824, PSF113_2201.
- 4-Hydroxyphenylacetate <=> 3,4-Dihydroxyphenylacetate. 4-Hydroxyphenylacetate + Oxygen + NADH + H+ <=> 3,4-Dihydroxyphenylacetate + NAD+ + H2O (R02698, EC 1.14.14.9). Catalysed by 4-hydroxyphenylacetate 3-monooxygenase: PSF113_2541.
- N-Succinyl-LL-2,6-diaminoheptanedioate <=> LL-2,6-Diaminoheptanedioate. N-Succinyl-LL-2,6-diaminoheptanedioate + H2O <=> Succinate + LL-2,6-Diaminoheptanedioate (R02734, EC 3.5.1.18). Catalysed by succinyl-diaminopimelate desuccinylase: PSF113_1120.
- LL-2,6-Diaminoheptanedioate <=> meso-2,6-Diaminoheptanedioate (R02735, EC 5.1.1.7). Catalysed by diaminopimelate epimerase: PSF113_1871, PSF113_4084, dapF (PSF113_5718).
- meso-2,6-Diaminoheptanedioate <=> L-Lysine. meso-2,6-Diaminoheptanedioate <=> L-Lysine + CO2 (R00451, EC 4.1.1.20). Catalysed by diaminopimelate decarboxylase: lysA (PSF113_5717).
- 4-Hydroxy-3-methoxy-benzaldehyde <=> Vanillate. 4-Hydroxy-3-methoxy-benzaldehyde + NAD+ + H2O <=> Vanillate + NADH + H+ (R05699, EC 1.2.1.67). Catalysed by vanillin dehydrogenase: vdh (PSF113_2660).
- Vanillate <=> 3,4-Dihydroxybenzoate. Vanillate + Oxygen + NADH + H+ <=> 3,4-Dihydroxybenzoate + NAD+ + H2O + Formaldehyde (R05274, EC 1.14.13.82). Catalysed by vanillate monooxygenase: PSF113_2802; vanillate monooxygenase ferredoxin subunit: PSF113_2801.
- D-Fructose <=> D-Fructose 1-phosphate. Protein N(pi)-phospho-L-histidine + D-Fructose <=> Protein histidine + D-Fructose 1-phosphate (R03232, EC 2.7.1.202). Catalysed by fructose PTS system EIIBC or EIIC component: PSF113_0887.
- 2-Carboxy-2,5-dihydro-5-oxofuran-2-acetate <=> 3-Carboxy-cis,cis-muconate (R03307, EC 5.5.1.2). Catalysed by 3-carboxy-cis,cis-muconate cycloisomerase: PSF113_1344.
- 2-Carboxy-2,5-dihydro-5-oxofuran-2-acetate <=> 2-Oxo-2,3-dihydrofuran-5-acetate. 2-Carboxy-2,5-dihydro-5-oxofuran-2-acetate <=> 2-Oxo-2,3-dihydrofuran-5-acetate + CO2 (R03470, EC 4.1.1.44). Catalysed by 4-carboxymuconolactone decarboxylase: PSF113_0917, pcaC (PSF113_1346), PSF113_2600.
- Geranoyl-CoA <=> 3-(4-Methylpent-3-en-1-yl)pent-2-enedioyl-CoA. ATP + Geranoyl-CoA + HCO3- <=> ADP + Orthophosphate + 3-(4-Methylpent-3-en-1-yl)pent-2-enedioyl-CoA (R03494, EC 6.4.1.5). Catalysed by geranyl-CoA carboxylase alpha subunit: PSF113_1742; geranyl-CoA carboxylase beta subunit: PSF113_1744.
- 3-Hydroxy-3-(4-methylpent-3-en-1-yl)glutaryl-CoA <=> 7-Methyl-3-oxo-6-octenoyl-CoA. 3-Hydroxy-3-(4-methylpent-3-en-1-yl)glutaryl-CoA <=> 7-Methyl-3-oxo-6-octenoyl-CoA + Acetate (R08090, EC 4.1.3.4). Catalysed by hydroxymethylglutaryl-CoA lyase: PSF113_3881.
- 7-Methyl-3-oxo-6-octenoyl-CoA <=> 5-Methylhex-4-enoyl-CoA + Acetyl-CoA. 7-Methyl-3-oxo-6-octenoyl-CoA + CoA <=> 5-Methylhex-4-enoyl-CoA + Acetyl-CoA (R08091, EC 2.3.1.16). Catalysed by acetyl-CoA acyltransferase: PSF113_1619, ditO, foaB.
- (2E)-5-Methylhexa-2,4-dienoyl-CoA <=> 3-Hydroxy-5-methylhex-4-enoyl-CoA. (2E)-5-Methylhexa-2,4-dienoyl-CoA + H2O <=> 3-Hydroxy-5-methylhex-4-enoyl-CoA (R08093, EC 4.2.1.17). Catalysed by enoyl-CoA hydratase: PSF113_2853; 3-hydroxyacyl-CoA dehydrogenase / enoyl-CoA hydratase / 3-hydroxybutyryl-CoA epimerase: PSF113_4100; 3-hydroxyacyl-CoA dehydrogenase / enoyl-CoA hydratase / 3-hydroxybutyryl-CoA epimerase / enoyl-CoA isomerase: faoA.
- 3-Hydroxy-5-methylhex-4-enoyl-CoA <=> 5-Methyl-3-oxo-4-hexenoyl-CoA. 3-Hydroxy-5-methylhex-4-enoyl-CoA + NAD+ <=> 5-Methyl-3-oxo-4-hexenoyl-CoA + NADH + H+ (R08094, EC 1.1.1.35). Catalysed by 3-hydroxyacyl-CoA dehydrogenase / enoyl-CoA hydratase / 3-hydroxybutyryl-CoA epimerase: PSF113_4100; 3-hydroxyacyl-CoA dehydrogenase / enoyl-CoA hydratase / 3-hydroxybutyryl-CoA epimerase / enoyl-CoA isomerase: faoA.
- 5-Methyl-3-oxo-4-hexenoyl-CoA <=> 3-Methylcrotonyl-CoA. 5-Methyl-3-oxo-4-hexenoyl-CoA + CoA <=> 3-Methylcrotonyl-CoA + Acetyl-CoA (R08095, EC 2.3.1.16). Catalysed by acetyl-CoA acyltransferase: PSF113_1619, ditO, foaB.
- 4-Hydroxyphenylglyoxylate <=> 4-Hydroxybenzaldehyde. 4-Hydroxyphenylglyoxylate <=> 4-Hydroxybenzaldehyde + CO2 (R02672, EC 4.1.1.7). Catalysed by benzoylformate decarboxylase: PSF113_3484.
- 2-Chloromaleylacetate <=> 2-Maleylacetate. 2-Chloromaleylacetate + NADH <=> 2-Maleylacetate + NAD+ + Cl- (R05355, EC 1.3.1.32). Catalysed by maleylacetate reductase: pnpD2, pnpF.
- O-Phospho-L-serine <=> 3-Phosphonooxypyruvate. O-Phospho-L-serine + 2-Oxoglutarate <=> 3-Phosphonooxypyruvate + L-Glutamate (R04173, EC 2.6.1.52). Catalysed by phosphoserine aminotransferase: PSF113_1637.
- 2,3,4,5-Tetrahydrodipicolinate <=> (2S,4S)-4-Hydroxy-2,3,4,5-tetrahydrodipicolinate. 2,3,4,5-Tetrahydrodipicolinate + NAD+ + H2O <=> (2S,4S)-4-Hydroxy-2,3,4,5-tetrahydrodipicolinate + NADH + H+ (R04198, EC 1.17.1.8). Catalysed by 4-hydroxy-tetrahydrodipicolinate reductase: dapB (PSF113_0855).
- 2,3,4,5-Tetrahydrodipicolinate <=> (2S,4S)-4-Hydroxy-2,3,4,5-tetrahydrodipicolinate. 2,3,4,5-Tetrahydrodipicolinate + NADP+ + H2O <=> (2S,4S)-4-Hydroxy-2,3,4,5-tetrahydrodipicolinate + NADPH + H+ (R04199, EC 1.17.1.8). Catalysed by 4-hydroxy-tetrahydrodipicolinate reductase: dapB.
- 3-Chloro-cis,cis-muconate <=> Protoanemonin. 3-Chloro-cis,cis-muconate <=> Protoanemonin + Hydrochloric acid + CO2 (R05390, EC 5.5.1.1). Catalysed by muconate cycloisomerase: PSF113_2901.
- 2-Pyrone-4,6-dicarboxylate <=> (1E)-4-Oxobut-1-ene-1,2,4-tricarboxylate. 2-Pyrone-4,6-dicarboxylate + H2O <=> (1E)-4-Oxobut-1-ene-1,2,4-tricarboxylate (R04277, EC 3.1.1.57). Catalysed by 2-pyrone-4,6-dicarboxylate lactonase: PSF113_3475.
- 2-Bromomaleylacetate <=> 2-Maleylacetate. 2-Bromomaleylacetate + NADH + H+ <=> 2-Maleylacetate + NAD+ + Bromide (R07781, EC 1.3.1.32). Catalysed by maleylacetate reductase: pnpD2, pnpF.
- 2,3,4,5-Tetrahydrodipicolinate <=> N-Succinyl-2-L-amino-6-oxoheptanedioate. Succinyl-CoA + 2,3,4,5-Tetrahydrodipicolinate + H2O <=> CoA + N-Succinyl-2-L-amino-6-oxoheptanedioate (R04365, EC 2.3.1.117). Catalysed by 2,3,4,5-tetrahydropyridine-2,6-dicarboxylate N-succinyltransferase: dapD (PSF113_1124).
- N-Succinyl-LL-2,6-diaminoheptanedioate <=> N-Succinyl-2-L-amino-6-oxoheptanedioate. N-Succinyl-LL-2,6-diaminoheptanedioate + 2-Oxoglutarate <=> N-Succinyl-2-L-amino-6-oxoheptanedioate + L-Glutamate (R04475, EC 2.6.1.17). Catalysed by acetylornithine/N-succinyldiaminopimelate aminotransferase: PSF113_4825; N-succinyldiaminopimelate aminotransferase: PSF113_1130, PSF113_2910.
- (1E,3E)-4-Hydroxybuta-1,3-diene-1,2,4-tricarboxylate <=> (1E)-4-Oxobut-1-ene-1,2,4-tricarboxylate. (1E)-4-Oxobut-1-ene-1,2,4-tricarboxylate <=> (1E,3E)-4-Hydroxybuta-1,3-diene-1,2,4-tricarboxylate (R07839, EC 5.3.2.8). Catalysed by 4-oxalomesaconate tautomerase: PSF113_3478.
- Ethanol <=> Acetaldehyde. Ethanol + 2 Ferricytochrome c <=> 2 Ferrocytochrome c + Acetaldehyde + 2 H+ (R05198, EC 1.1.2.8). Catalysed by alcohol dehydrogenase (cytochrome c): PSF113_2976, PSF113_2981.
- 2-Chloroethanol <=> Chloroacetaldehyde. 2-Chloroethanol + 2 Ferricytochrome c <=> Chloroacetaldehyde + 2 Ferrocytochrome c + 2 H+ (R05285, EC 1.1.2.8). Catalysed by alcohol dehydrogenase (cytochrome c): PSF113_2976, PSF113_2981.
- Chloroacetaldehyde <=> Chloroacetic acid. Chloroacetaldehyde + NAD+ + H2O <=> Chloroacetic acid + NADH + H+ (R05286, EC 1.2.1.3). Catalysed by aldehyde dehydrogenase (NAD+): PSF113_2092, PSF113_2231, PSF113_2572, pnpD.
- Chloroacetic acid <=> Glycolate. Chloroacetic acid + H2O <=> Glycolate + Hydrochloric acid (R05287, EC 3.8.1.2). Catalysed by 2-haloacid dehalogenase: PSF113_2236, PSF113_2745.
- 4-Methylmuconolactone <=> 3-Methyl-cis,cis-hexadienedioate (R05300, EC 5.5.1.1). Catalysed by muconate cycloisomerase: PSF113_2901.
- trans-3-Chloro-2-propene-1-ol <=> trans-3-Chloroallyl aldehyde. trans-3-Chloro-2-propene-1-ol + NAD+ <=> trans-3-Chloroallyl aldehyde + NADH + H+ (R05233, EC 1.1.1.1). Catalysed by S-(hydroxymethyl)glutathione dehydrogenase / alcohol dehydrogenase: PSF113_1157, adhC; alcohol dehydrogenase, propanol-preferring: PSF113_2064, PSF113_3106; alcohol dehydrogenase: PSF113_1372.
- trans-3-Chloroallyl aldehyde <=> trans-3-Chloroacrylic acid. trans-3-Chloroallyl aldehyde + H2O <=> trans-3-Chloroacrylic acid + 2 H+ (R05237, EC 1.2.1.3). Catalysed by aldehyde dehydrogenase (NAD+): PSF113_2092, PSF113_2231, PSF113_2572, pnpD.
- cis-3-Chloro-2-propene-1-ol <=> cis-3-Chloroallyl aldehyde. cis-3-Chloro-2-propene-1-ol + NAD+ <=> cis-3-Chloroallyl aldehyde + NADH + H+ (R05234, EC 1.1.1.1). Catalysed by S-(hydroxymethyl)glutathione dehydrogenase / alcohol dehydrogenase: PSF113_1157, adhC; alcohol dehydrogenase, propanol-preferring: PSF113_2064, PSF113_3106; alcohol dehydrogenase: PSF113_1372.
- cis-3-Chloroallyl aldehyde <=> cis-3-Chloroacrylic acid. cis-3-Chloroallyl aldehyde + H2O <=> cis-3-Chloroacrylic acid + 2 H+ (R05238, EC 1.2.1.3). Catalysed by aldehyde dehydrogenase (NAD+): PSF113_2092, PSF113_2231, PSF113_2572, pnpD.
- Phenylacetaldehyde <=> Phenylacetic acid. Phenylacetaldehyde + NAD+ + H2O <=> Phenylacetic acid + NADH + H+ (R02536, EC 1.2.1.39). Catalysed by phenylacetaldehyde dehydrogenase: PSF113_2529, PSF113_2741.
- Benzoylacetyl-CoA <=> Benzoyl-CoA. Benzoylacetyl-CoA + CoA <=> Benzoyl-CoA + Acetyl-CoA (R05506, EC 2.3.1.16). Catalysed by acetyl-CoA acyltransferase: PSF113_1619, ditO, foaB.
- 3-(3-Hydroxyphenyl)propanoic acid <=> 3-(2,3-Dihydroxyphenyl)propanoate. 3-(3-Hydroxyphenyl)propanoic acid + Oxygen + NADH + H+ <=> 3-(2,3-Dihydroxyphenyl)propanoate + H2O + NAD+ (R06786, EC 1.14.13.127). Catalysed by 3-(3-hydroxy-phenyl)propionate hydroxylase: PSF113_2094, PSF113_2493, PSF113_3456.
- Phenylpropanoate <=> cis-3-(Carboxy-ethyl)-3,5-cyclo-hexadiene-1,2-diol. Phenylpropanoate + Oxygen + NADH + H+ <=> cis-3-(Carboxy-ethyl)-3,5-cyclo-hexadiene-1,2-diol + NAD+ (R06782, EC 1.14.12.19). Catalysed by 3-phenylpropionate/trans-cinnamate dioxygenase ferredoxin reductase component: ethA.
- 4-Chlorocatechol <=> 3-Chloro-cis,cis-muconate. 4-Chlorocatechol + Oxygen <=> 3-Chloro-cis,cis-muconate (R04258, EC 1.13.11.1). Catalysed by catechol 1,2-dioxygenase: PSF113_2899.
- Urea-1-carboxylate <=> CO2. Urea-1-carboxylate + H2O <=> 2 CO2 + 2 Ammonia (R00005, EC 3.5.1.54). Catalysed by allophanate hydrolase: PSF113_1392.
- Trimethylamine N-oxide <=> Trimethylamine. Trimethylamine + NADPH + H+ + Oxygen <=> Trimethylamine N-oxide + NADP+ + H2O (R05623, EC 1.14.13.148). Catalysed by trimethylamine monooxygenase: PSF113_3540.
- Ferulate <=> Feruloyl-CoA. Ferulate + CoA + ATP <=> Feruloyl-CoA + Products of ATP breakdown (R05744, EC 6.2.1.34). Catalysed by trans-feruloyl-CoA synthase: PSF113_2661.
- N-Cyclohexylformamide <=> Cyclohexyl isocyanide. N-Cyclohexylformamide <=> Cyclohexyl isocyanide + H2O (R05771, EC 4.2.1.103). Catalysed by cyclohexyl-isocyanide hydratase: inhA (PSF113_1826).
- 2,5-Dichloro-4-oxohex-2-enedioate <=> 2-Chloro-3-oxoadipate. 2,5-Dichloro-4-oxohex-2-enedioate + 2 NADH + 2 H+ <=> 2-Chloro-3-oxoadipate + Hydrochloric acid + 2 NAD+ (R06848, EC 1.3.1.32). Catalysed by maleylacetate reductase: pnpD2, pnpF.
- 4-Hydroxyphenacyl alcohol <=> 4-Hydroxybenzoate. 4-Hydroxyphenacyl alcohol + Oxygen <=> 4-Hydroxybenzoate + Formate (R01305, EC 1.13.11.41). Catalysed by 2,4'-dihydroxyacetophenone dioxygenase: PSF113_2577.
- 1-Hydroxymethylnaphthalene <=> 1-Naphthaldehyde. 1-Hydroxymethylnaphthalene + NAD+ <=> 1-Naphthaldehyde + NADH + H+ (R06917, EC 1.1.1.1). Catalysed by S-(hydroxymethyl)glutathione dehydrogenase / alcohol dehydrogenase: PSF113_1157, adhC; alcohol dehydrogenase, propanol-preferring: PSF113_2064, PSF113_3106; alcohol dehydrogenase: PSF113_1372.
- (2-Naphthyl)methanol <=> 2-Naphthaldehyde. (2-Naphthyl)methanol + NAD+ <=> 2-Naphthaldehyde + NADH + H+ (R06927, EC 1.1.1.1). Catalysed by S-(hydroxymethyl)glutathione dehydrogenase / alcohol dehydrogenase: PSF113_1157, adhC; alcohol dehydrogenase, propanol-preferring: PSF113_2064, PSF113_3106; alcohol dehydrogenase: PSF113_1372.
- 2-Phenylacetamide <=> Phenylacetic acid. 2-Phenylacetamide + H2O <=> Phenylacetic acid + Ammonia (R02540, EC 3.5.1.4). Catalysed by amidase: amiE, ooh, PSF113_3079, PSF113_3825.
- Phenylacetonitrile <=> Phenylacetic acid. Phenylacetonitrile + 2 H2O <=> Phenylacetic acid + Ammonia (R07855, EC 3.5.5.1). Catalysed by nitrilase: PSF113_2665.
- alpha-Oxo-benzeneacetic acid <=> Benzaldehyde. alpha-Oxo-benzeneacetic acid <=> Benzaldehyde + CO2 (R01764, EC 4.1.1.7). Catalysed by benzoylformate decarboxylase: PSF113_3484.
- Benzonitrile <=> Benzoate. Benzonitrile + 2 H2O <=> Benzoate + Ammonia (R05591, EC 3.5.5.1). Catalysed by nitrilase: PSF113_2665.
- Benzamide <=> Benzoate. Benzamide + H2O <=> Benzoate + Ammonia (R05590, EC 3.5.1.4). Catalysed by amidase: amiE, ooh, PSF113_3079, PSF113_3825.
- Trinitrotoluene <=> 4-Hydroxylamino-2,6-dinitrotoluene. Trinitrotoluene + 2 NADPH + 2 H+ <=> 4-Hydroxylamino-2,6-dinitrotoluene + 2 NADP+ + H2O (R08014, EC 1.-.-.-). Catalysed by N-ethylmaleimide reductase: PSF113_2504, PSF113_3807.
- Trinitrotoluene <=> 4-Hydroxylamino-2,6-dinitrotoluene. Trinitrotoluene + 2 NADH + 2 H+ <=> 4-Hydroxylamino-2,6-dinitrotoluene + 2 NAD+ + H2O (R08017, EC 1.-.-.-). Catalysed by N-ethylmaleimide reductase: PSF113_2504, PSF113_3807.
- Trinitrotoluene <=> 2-Hydroxylamino-4,6-dinitrotoluene. Trinitrotoluene + 2 NADH + 2 H+ <=> 2-Hydroxylamino-4,6-dinitrotoluene + 2 NAD+ + H2O (R08042, EC 1.-.-.-). Catalysed by N-ethylmaleimide reductase: PSF113_2504, PSF113_3807.
- Citronellate <=> Citronellyl-CoA. Citronellate + CoA + ATP <=> Citronellyl-CoA + AMP + Diphosphate (R08088, EC 6.2.1.-). Catalysed by citronellyl-CoA synthetase: PSF113_4267.
- Citronellyl-CoA <=> Geranoyl-CoA. Citronellyl-CoA + Acceptor <=> Geranoyl-CoA + Reduced acceptor (R08089, EC 1.3.99.-). Catalysed by citronellyl-CoA dehydrogenase: atuD (PSF113_1743).
- 2-Fluorobenzoate <=> 2-Fluorocyclohexadiene-cis,cis-1,2-diol-1-carboxylate. 2-Fluorobenzoate + NADH + H+ + Oxygen <=> 2-Fluorocyclohexadiene-cis,cis-1,2-diol-1-carboxylate + NAD+ (R08100, EC 1.14.12.10). Catalysed by benzoate/toluate 1,2-dioxygenase subunit alpha: benA; benzoate/toluate 1,2-dioxygenase subunit beta: benB; benzoate/toluate 1,2-dioxygenase reductase component: benC.
- 2-Fluorobenzoate <=> 6-Fluorocyclohexadiene-cis,cis-1,2-diol-1-carboxylate. 2-Fluorobenzoate + NADH + H+ + Oxygen <=> 6-Fluorocyclohexadiene-cis,cis-1,2-diol-1-carboxylate + NAD+ (R08101, EC 1.14.12.10). Catalysed by benzoate/toluate 1,2-dioxygenase subunit alpha: benA; benzoate/toluate 1,2-dioxygenase subunit beta: benB; benzoate/toluate 1,2-dioxygenase reductase component: benC.
- 3-Fluorocatechol <=> 2-Fluoro-cis,cis-muconate. 3-Fluorocatechol + Oxygen <=> 2-Fluoro-cis,cis-muconate (R08114, EC 1.13.11.1). Catalysed by catechol 1,2-dioxygenase: PSF113_2899.
- 4-Fluorocatechol <=> 3-Fluoro-cis,cis-muconate. 4-Fluorocatechol + Oxygen <=> 3-Fluoro-cis,cis-muconate (R08115, EC 1.13.11.1). Catalysed by catechol 1,2-dioxygenase: PSF113_2899.
- 3-Fluoro-cis,cis-muconate <=> 4-Fluoromuconolactone (R08116, EC 5.5.1.1). Catalysed by muconate cycloisomerase: PSF113_2901.
- 3-Fluorobenzoate <=> 3-Fluorocyclohexadiene-cis,cis-1,2-diol-1-carboxylate. 3-Fluorobenzoate + NADH + Oxygen + H+ <=> 3-Fluorocyclohexadiene-cis,cis-1,2-diol-1-carboxylate + NAD+ (R08108, EC 1.14.12.10). Catalysed by benzoate/toluate 1,2-dioxygenase subunit alpha: benA; benzoate/toluate 1,2-dioxygenase subunit beta: benB; benzoate/toluate 1,2-dioxygenase reductase component: benC.
- 3-Fluorocyclohexadiene-cis,cis-1,2-diol-1-carboxylate <=> 3-Fluorocatechol. 3-Fluorocyclohexadiene-cis,cis-1,2-diol-1-carboxylate + NAD+ <=> 3-Fluorocatechol + NADH + CO2 + H+ (R08111, EC 1.3.1.25). Catalysed by dihydroxycyclohexadiene carboxylate dehydrogenase: benD.
- 3-Fluorobenzoate <=> 5-Fluorocyclohexadiene-cis,cis-1,2-diol-1-carboxylate. 3-Fluorobenzoate + NADH + H+ + Oxygen <=> 5-Fluorocyclohexadiene-cis,cis-1,2-diol-1-carboxylate + NAD+ (R08109, EC 1.14.12.10). Catalysed by benzoate/toluate 1,2-dioxygenase subunit alpha: benA; benzoate/toluate 1,2-dioxygenase subunit beta: benB; benzoate/toluate 1,2-dioxygenase reductase component: benC.
- 5-Fluorocyclohexadiene-cis,cis-1,2-diol-1-carboxylate <=> 4-Fluorocatechol. 5-Fluorocyclohexadiene-cis,cis-1,2-diol-1-carboxylate + NAD+ <=> 4-Fluorocatechol + NADH + CO2 + H+ (R08112, EC 1.3.1.25). Catalysed by dihydroxycyclohexadiene carboxylate dehydrogenase: benD.
- 4-Fluorobenzoate <=> 4-Fluorocyclohexadiene-cis,cis-1,2-diol-1-carboxylate. 4-Fluorobenzoate + NADH + H+ + Oxygen <=> 4-Fluorocyclohexadiene-cis,cis-1,2-diol-1-carboxylate + NAD+ (R08110, EC 1.14.12.10). Catalysed by benzoate/toluate 1,2-dioxygenase subunit alpha: benA; benzoate/toluate 1,2-dioxygenase subunit beta: benB; benzoate/toluate 1,2-dioxygenase reductase component: benC.
- 4-Fluorocyclohexadiene-cis,cis-1,2-diol-1-carboxylate <=> 4-Fluorocatechol. 4-Fluorocyclohexadiene-cis,cis-1,2-diol-1-carboxylate + NAD+ <=> 4-Fluorocatechol + NADH + CO2 + H+ (R08113, EC 1.3.1.25). Catalysed by dihydroxycyclohexadiene carboxylate dehydrogenase: benD.
- 2-Dehydro-3-deoxy-L-fuconate <=> 2,4-Diketo-3-deoxy-L-fuconate. 2-Dehydro-3-deoxy-L-fuconate + NAD+ <=> 2,4-Diketo-3-deoxy-L-fuconate + NADH + H+ (R10690, EC 1.1.1.434). Catalysed by 2-dehydro-3-deoxy-L-fuconate 4-dehydrogenase: PSF113_2475.
- Tetrachlorocatechol <=> Tetrachloro-cis,cis-muconate. Tetrachlorocatechol + Oxygen <=> Tetrachloro-cis,cis-muconate (R09134, EC 1.13.11.1). Catalysed by catechol 1,2-dioxygenase: PSF113_2899.
- 2,3,5-Trichloromaleylacetate <=> 2,4-Dichloro-3-oxoadipate. 2,3,5-Trichloromaleylacetate + 2 NADH + 2 H+ <=> 2,4-Dichloro-3-oxoadipate + 2 NAD+ + Hydrochloric acid (R09137, EC 1.3.1.32). Catalysed by maleylacetate reductase: pnpD2, pnpF.
- 2,3,5-Trichloromaleylacetate <=> 2,4-Dichloro-3-oxoadipate. 2,3,5-Trichloromaleylacetate + 2 NADPH + 2 H+ <=> 2,4-Dichloro-3-oxoadipate + 2 NADP+ + Hydrochloric acid (R09138, EC 1.3.1.32). Catalysed by maleylacetate reductase: pnpD2, pnpF.
- 2-Chloro-5-methylmaleylacetate <=> 5-Methylmaleylacetate. 2-Chloro-5-methylmaleylacetate + NADH + H+ <=> 5-Methylmaleylacetate + NAD+ + Hydrochloric acid (R09223, EC 1.3.1.32). Catalysed by maleylacetate reductase: pnpD2, pnpF.
- 5-Methylmaleylacetate <=> 2-Methyl-3-oxoadipate. 5-Methylmaleylacetate + NADH + H+ <=> 2-Methyl-3-oxoadipate + NAD+ (R09224, EC 1.3.1.32). Catalysed by maleylacetate reductase: pnpD2, pnpF.
- 1D-chiro-Inositol <=> 1-Keto-D-chiro-inositol. 1D-chiro-Inositol + NAD+ <=> 1-Keto-D-chiro-inositol + NADH + H+ (R09951, EC 1.1.1.369). Catalysed by myo-inositol 2-dehydrogenase / D-chiro-inositol 1-dehydrogenase: PSF113_2037, PSF113_2378.
- 1-Keto-D-chiro-inositol <=> 2,4,6/3,5-Pentahydroxycyclohexanone (R09952, EC 5.3.99.11). Catalysed by 2-keto-myo-inositol isomerase: iolI (PSF113_2376).
- Methanesulfonic acid <=> Sulfite. Methanesulfonic acid + Reduced FMN + Oxygen <=> FMN + Sulfite + H2O + Formaldehyde (R10206, EC 1.14.14.34, 1.14.14.5). Catalysed by FMN reductase: PSF113_3027, ssuE (PSF113_5634); alkanesulfonate monooxygenase: ssuD (PSF113_5632).
- 3,24-Dioxocholest-4-en-26-oyl-CoA <=> 3-Oxochol-4-en-24-oyl-CoA. 3,24-Dioxocholest-4-en-26-oyl-CoA + CoA <=> 3-Oxochol-4-en-24-oyl-CoA + Propanoyl-CoA (R13467, EC 2.3.1.16). Catalysed by acetyl-CoA acyltransferase: PSF113_1619, ditO, foaB.
- 3,22-Dioxochol-4-en-24-oyl-CoA <=> 3-Oxopregnene-20-carboxyl-CoA. 3,22-Dioxochol-4-en-24-oyl-CoA + CoA <=> 3-Oxopregnene-20-carboxyl-CoA + Acetyl-CoA (R13471, EC 2.3.1.16). Catalysed by acetyl-CoA acyltransferase: PSF113_1619, ditO, foaB.
- 3-[(3aS,4S,5R,7aS)-5-Hydroxy-7a-methyl-1-oxooctahydro-1H-inden-4-yl]-3-oxopropanoyl-CoA <=> (3aS,4S,5R,7aS)-5-Hydroxy-7a-methyl-1-oxooctahydro-1H-indene-4-carboxyl-CoA + Acetyl-CoA. 3-[(3aS,4S,5R,7aS)-5-Hydroxy-7a-methyl-1-oxooctahydro-1H-inden-4-yl]-3-oxopropanoyl-CoA + CoA <=> (3aS,4S,5R,7aS)-5-Hydroxy-7a-methyl-1-oxooctahydro-1H-indene-4-carboxyl-CoA + Acetyl-CoA (R13479, EC 2.3.1.16). Catalysed by acetyl-CoA acyltransferase: PSF113_1619, ditO, foaB.
- 9-Carboxy-6-methyl-3,7-dioxononanoyl-CoA <=> 7-Carboxy-4-methyl-5-oxoheptanoyl-CoA. 9-Carboxy-6-methyl-3,7-dioxononanoyl-CoA + CoA <=> 7-Carboxy-4-methyl-5-oxoheptanoyl-CoA + Acetyl-CoA (R13483, EC 2.3.1.16). Catalysed by acetyl-CoA acyltransferase: PSF113_1619, ditO, foaB.
- Guanidine <=> Carboxyguanidine. ATP + Guanidine + HCO3- <=> ADP + Orthophosphate + Carboxyguanidine (R13626, EC 6.3.4.26). Catalysed by urea/guanidine carboxylase: uahA (PSF113_1393).
- Carboxyguanidine <=> Urea-1-carboxylate. Carboxyguanidine + H2O <=> Urea-1-carboxylate + Ammonia (R13628, EC 3.5.1.140). Catalysed by carboxyguanidine deiminase: PSF113_1395; carboxyguanidine deiminase: PSF113_1394.

Other genes on the map:
- PSF113_4440: Alpha-methylacyl-CoA racemase [K01796; EC 5.1.99.4]
- PSF113_1017: Ferredoxin, 2Fe-2S [K04755]
- PSF113_3384: Ferredoxin, 2Fe-2S [K04755]
- PSF113_3026: alkanesulfonate monooxygenase [K17228; EC 1.14.14.35]
- PSF113_2659: 4-hydroxycinnamoyl CoA hydratase/lyase (Enoyl-CoA hydratase/lyase) [K18383; EC 4.1.2.61]

Modules complete in this genome:
- Pentose phosphate pathway (Pentose phosphate cycle) (M00004)
- Pentose phosphate pathway, oxidative phase, glucose-6P => ribulose-5P (M00006)
- Pentose phosphate pathway, non-oxidative phase, fructose-6P => ribose-5P (M00007)
- Entner-Doudoroff pathway, glucose-6P => glyceraldehyde-3P + pyruvate (M00008)
- Assimilatory sulfate reduction, sulfate => H2S (M00176)
- Denitrification, nitrate => nitrogen (M00529)
- Homoprotocatechuate degradation, homoprotocatechuate => 2-oxohept-3-enedioate (M00533)
- Assimilatory nitrate reduction, nitrate => ammonia (M00531)
- Dissimilatory nitrate reduction, nitrate => ammonia (M00530)
- Benzoate degradation, benzoate => catechol / methylbenzoate => methylcatechol (M00551)
- Catechol ortho-cleavage, catechol => 3-oxoadipate (M00568)
- Lysine degradation, bacteria, L-lysine => glutarate => succinate/acetyl-CoA (M00957)
- Ectoine degradation, ectoine => aspartate (M00919)
- Methylcitrate cycle (M00982)

Related pathways:
- Glycolysis / Gluconeogenesis; Citrate cycle (TCA cycle); Pentose phosphate pathway; Fructose and mannose metabolism; Ascorbate and aldarate metabolism; Purine metabolism; Glycine, serine and threonine metabolism; Lysine biosynthesis; Lysine degradation; Tyrosine metabolism; Phenylalanine metabolism; Chlorocyclohexane and chlorobenzene degradation; Benzoate degradation; Fluorobenzoate degradation; Inositol phosphate metabolism; Pyruvate metabolism; Xylene degradation; Toluene degradation; Chloroalkane and chloroalkene degradation; Naphthalene degradation; Aminobenzoate degradation; Glyoxylate and dicarboxylate metabolism; Nitrotoluene degradation; Styrene degradation; Methane metabolism; Carbon fixation by Calvin cycle; Other carbon fixation pathways; Vitamin B6 metabolism; Nicotinate and nicotinamide metabolism; Atrazine degradation; Pinene, camphor and geraniol degradation; Nitrogen metabolism; Sulfur metabolism; Caprolactam degradation; Steroid degradation
